complete metabolite info (LewisLabUCSD/celegans_reconciliation): glycolysis and gluconeogenesis
Organism: an organism or community that the file does not name
18 reactions and 17 genes.

- fructose-1,6-bisphosphate [cytosol] ⇌ glycerone-phosphate [mitochondrion] + glyceraldehyde-3-P [mitochondrion]. Fructose-bisphosphate aldolase (EC 4.1.2.13), encoded by aldo-1. proteins: T05D4.1
- fructose-1,6-bisphosphate [cytosol] ⇌ glycerone-phosphate [nucleus] + glyceraldehyde-3-P [cytosol]. Fructose-bisphosphate aldolase (EC 4.1.2.13), encoded by (aldo-2) or (aldo-1). PMID 18383023, 16980394. proteins: MONOMER909-2928, T05D4.1
- glyceraldehyde-3-P [cytosol] + phosphate [cytosol] + NAD+ [cytosol] ⇌ H+ [mitochondrion] + NADH [extracellular space] + 1,3-diphosphateglycerate [cytosol]. Glyceraldehyde 3-phosphate dehydrogenase (phosphorylating) (EC 1.2.1.12), encoded by (gpd-2) or (gpd-2) or (gpd-3) or (gpd-3) or (gpd-1) or (gpd-1) or (gpd-4) or (gpd-4). PMID 2716055, 18383023, 19381582. proteins: MONOMER909-859, K10B3.7, T09F3.3, F33H1.2
- ATP [cytosol] + 3-phospho-D-glycerate [cytosol] ⇌ H+ [mitochondrion] + ADP [nucleus] + 1,3-diphosphateglycerate [cytosol]. Phosphoglycerate kinase (EC 2.7.2.3), encoded by pgk-1. proteins: T03F1.3
- H2O [cytosol] + Alpha-D-glucose 1-phosphate [cytosol] → Alpha-D-glucose [nucleus] + phosphate [cytosol]. Glucose-1-phosphatase (EC 3.1.3.10), no gene assigned.
- 3-phospho-D-glycerate ⇌ 2-phospho-D-glycerate in the cytosol. Phosphoglycerate mutase (EC 5.4.2.1), encoded by F57B10.3. PMID 19381582. proteins: MONOMER909-4436
- 2-phospho-D-glycerate [cytosol] ⇌ H2O [cytosol] + phosphoenolpyruvate [mitochondrion]. Phosphopyruvate hydratase (EC 4.2.1.11), encoded by (enol-1) or (enol-1). PMID 16980394, 17115034. proteins: MONOMER909-3495
- phosphoenolpyruvate [mitochondrion] + 2 H+ [mitochondrion] + ADP [nucleus] → ATP [cytosol] + pyruvate [cytosol]. Pyruvate kinase (EC 2.7.1.40), encoded by (pyk-1) or (pyk-2). PMID 18383023. proteins: MONOMER909-4268, ZK593.1
- H2O [cytosol] + ATP [cytosol] + pyruvate [cytosol] → phosphoenolpyruvate [mitochondrion] + phosphate [cytosol] + 3 H+ [mitochondrion] + AMP [nucleus]. Pyruvate,water dikinase (EC 2.7.9.2), encoded by T21C9.6. proteins: T21C9.6
- oxaloacetate [cytosol] + phosphate [cytosol] + H+ [mitochondrion] ⇌ CO2 [extracellular space] + H2O [cytosol] + phosphoenolpyruvate [mitochondrion]. Phosphoenolpyruvate carboxylase (EC 4.1.1.31), no gene assigned.
- NAD+ [cytosol] + (S)-malate [cytosol] ⇌ CO2 [extracellular space] + NADH [extracellular space] + pyruvate [cytosol]. Malate dehydrogenase (oxaloacetate decarboxylating) (EC 1.1.1.38), no gene assigned.
- NADP+ [extracellular space] + (S)-malate [cytosol] ⇌ CO2 [extracellular space] + NADPH [cytosol] + pyruvate [cytosol]. Malate dehydrogenase (oxaloacetate decarboxylating) (NADP+) (EC 1.1.1.40), encoded by men-1. proteins: Y48B6A.12
- H2O [cytosol] + fructose-1,6-bisphosphate [cytosol] → D-fructose-6-phosphate [nucleus] + phosphate [cytosol]. Fructose-bisphosphatase (EC 3.1.3.11), encoded by fbp-1. PMID 18383023, 16157872. proteins: K07A3.1
- 2-phospho-D-glycerate [mitochondrion] ⇌ H2O [extracellular space] + phosphoenolpyruvate [extracellular space]. Phosphopyruvate hydratase (EC 4.2.1.11), encoded by enol-1. PMID 16980394, 17115034. proteins: MONOMER909-3495
- oxaloacetate + GTP → CO2 + phosphoenolpyruvate + GDP in the extracellular space. Phosphoenolpyruvate carboxykinase (GTP) (EC 4.1.1.32), encoded by pck-1. proteins: MONOMER909-3216
- oxaloacetate [cytosol] + GTP [nucleus] → CO2 [extracellular space] + phosphoenolpyruvate [mitochondrion] + GDP [cytosol]. Phosphoenolpyruvate carboxykinase (GTP) (EC 4.1.1.32), encoded by (pck-1) or (pck-2) or (H04M03.1). PMID 19398339, 19360094, 18383023. proteins: MONOMER909-3216, MONOMER909-4360, H04M03.1
- NADP+ [nucleus] + (S)-malate [cytosol] ⇌ CO2 [extracellular space] + NADPH [mitochondrion] + pyruvate [mitochondrion]. Malate dehydrogenase (oxaloacetate decarboxylating) (NADP+) (EC 1.1.1.40), encoded by men-1. proteins: Y48B6A.12
- oxaloacetate [cytosol] + ATP [cytosol] → CO2 [extracellular space] + phosphoenolpyruvate [mitochondrion] + H+ [mitochondrion] + ADP [nucleus]. Phosphoenolpyruvate carboxykinase (ATP) (EC 4.1.1.49), encoded by H04M03.1. proteins: H04M03.1

Genes: aldo-1, aldo-2, pgk-1, F57B10.3, pyk-1, pyk-2, fbp-1, enol-1, T21C9.6, pck-1, pck-2, H04M03.1, men-1, gpd-2, gpd-3, gpd-1, gpd-4